One subsystem of Acidithiobacillus_caldus_AC_TK_SEED_model (wupeng1998/Acidithiobacillus-Ameehan), a genome-scale metabolic model of Acidithiobacillus caldus: 4 reactions and 4 genes.
The model file names no subsystems; reactions are grouped by the subsystem or pathway that their identifiers have in BiGG, VMH, KEGG or MetaCyc, so a group may be only a fragment of its pathway.

1. Palmitoyl-CoA:retinol O-acyltransferase, EC 2.3.1.76
   Palmitoyl-CoA + Retinol <=> CoA + Retinol palmitate  (cytosol_0)
   Genes: fig|6666666.949552.peg.2621 or fig|6666666.949552.peg.2619 or fig|6666666.949552.peg.2620

2. Acyl-CoA:retinol O-acyltransferase, EC 2.3.1.76
   Retinol + Acyl-CoA <=> CoA + H+ + Retinyl ester  (cytosol_0)
   Genes: fig|6666666.949552.peg.2621 or fig|6666666.949552.peg.2619 or fig|6666666.949552.peg.2620

3. Retinol:NAD+ oxidoreductase, EC 1.1.1.1, 1.1.1.105
   NAD + Retinol <=> NADH + H+ + Retinal  (cytosol_0)
   Genes: fig|6666666.949552.peg.2592

4. Palmitoyl-CoA:retinol O-acyltransferase, EC 2.3.1.76
   Palmitoyl-CoA + 11-cis-Retinol <=> CoA + 11-cis-Retinyl palmitate  (cytosol_0)
   Genes: fig|6666666.949552.peg.2620 or fig|6666666.949552.peg.2621 or fig|6666666.949552.peg.2619

Subsystem: Retinol metabolism